Bacteroides sp. 2_2_4 (cgj-tang/MAMBO_MCMC_run): Respiration
Organism: Bacteroides sp.
3 reactions and 12 genes.
The model file names no subsystems; reactions are grouped by the subsystem or pathway that their identifiers have in BiGG, VMH, KEGG or MetaCyc, so a group may be only a fragment of its pathway.

reaction | equation | compartment | EC | gene rule | PMID
ATPS4: ATP synthase (four protons for one ATP) | ADP [cytosol] + 4 proton [extracellular] + hydrogenphosphate [cytosol] => ATP [cytosol] + Water [cytosol] + 3 proton [cytosol] | several | 3.6.3.14 | 0000000.0.peg.5047 and 0000000.0.peg.5048 and 0000000.0.peg.5049 and 0000000.0.peg.5050 and 0000000.0.peg.5051 and 0000000.0.peg.5052 and 0000000.0.peg.5054 and 0000000.0.peg.5055 and 0000000.0.peg.5056 | -
HYD4: hydrogen:ferredoxin oxidoreductase | Reduced ferredoxin => Oxidized ferredoxin + Hydrogen | cytosol | 1.12.7.2 | - | -
NO2rPmq: Ammonia-forming cytochrome c nitrite reductase, periplasmic (Menaquinol) | 2 proton [extracellular] + 3 Menaquinol 8 [cytosol] + Nitrite [extracellular] => 2 Water [extracellular] + 3 Menaquinone 8 [cytosol] + Ammonium [extracellular] | several | 1.7.2.2 | BSCG_01489 and BSCG_01490 and BSCG_01491 | -

Genes: 0000000.0.peg.5047, 0000000.0.peg.5048, 0000000.0.peg.5049, 0000000.0.peg.5050, 0000000.0.peg.5051, 0000000.0.peg.5052, 0000000.0.peg.5054, 0000000.0.peg.5055, 0000000.0.peg.5056, BSCG_01489, BSCG_01490, BSCG_01491